Escherichia coli str. K-12 substr. MG1655 merged with RP_model_1_1 (brsynth/rptools): seed:pyrimidine conversions/dCMP to dTMP
Organism: Escherichia coli K-12
38 reactions and 30 genes.
The model file names no subsystems; reactions are grouped by the subsystem or pathway that their identifiers have in BiGG, VMH, KEGG or MetaCyc, so a group may be only a fragment of its pathway.

- dCTP + ADP <=> ATP + dCDP in the cytoplasm. R16AA0DCC (EC 2.7.4.6), encoded by KAD_ECOLI or NDK_ECOLI. Rhea 27678, 27679; KEGG R02326; MetaNetX MNXR101939.
- dCMP + ATP <=> dCDP + ADP in the cytoplasm. RBCD1B1DF (EC 2.7.4.13, 2.7.4.14, 2.7.4.25), encoded by KCY_ECOLI. Rhea 25094, 25095; KEGG R01665; MetaNetX MNXR97053.
- dTDP + ADP <=> dTMP + ATP in the cytoplasm. R1CA49BF6 (EC 2.7.4.12, 2.7.4.13, 2.7.4.9), encoded by KTHY_ECOLI. Rhea 13517, 13518; KEGG R02094; MetaNetX MNXR97804.
- H2O + dTMP => thymidine + phosphate in the cytoplasm. R717DC0DD (EC 3.1.3.35, 3.1.3.5, 3.1.3.89), encoded by 5DNU_ECOLI or SURE_ECOLI or YJJG_ECOLI. Rhea 11080, 11081; KEGG R01569; MetaNetX MNXR102035.
- ATP + thymidine => H(+) + dTMP + ADP in the cytoplasm. R3FBBF52 (EC 2.7.1.145, 2.7.1.21), encoded by KITH_ECOLI. Rhea 19129, 19130; KEGG R01567; MetaNetX MNXR104885.
- 2-deoxy-D-ribose 1-phosphate + thymine <=> thymidine + phosphate in the cytoplasm. RFC97B382 (EC 2.4.2.2, 2.4.2.3, 2.4.2.4), encoded by TYPH_ECOLI. KEGG R01570; MetaNetX MNXR138868.
- H2O + dCTP => H(+) + diphosphate + dCMP in the cytoplasm. R27F05BF6 (EC 3.6.1.12, 3.6.1.65, 3.6.1.9), encoded by MAZG_ECOLI or NUDG_ECOLI or NUDI_ECOLI. Rhea 22636, 22637; KEGG R01668; MetaNetX MNXR97203.
- H2O + dCMP => 2'-deoxycytidine + phosphate in the cytoplasm. RA49CA54F (EC 3.1.3.5, 3.1.3.89), encoded by 5DNU_ECOLI or SURE_ECOLI. Rhea 29363, 29364; KEGG R01664; MetaNetX MNXR102033.
- H(+) + H2O + 2'-deoxycytidine => NH4(+) + 2'-deoxyuridine in the cytoplasm. RDAE77DD2 (EC 3.5.4.5), encoded by CDD_ECOLI. Rhea 13433, 13434; KEGG R02485; MetaNetX MNXR97207.
- ATP + 2'-deoxyuridine => H(+) + dUMP + ADP in the cytoplasm. RA1A091DF (EC 2.7.1.145, 2.7.1.21), encoded by KITH_ECOLI. Rhea 28206, 28207; KEGG R02099; MetaNetX MNXR97817.
- dUMP + ATP <=> dUDP + ADP in the cytoplasm. R5A65F96F (EC 2.7.4.13, 2.7.4.4, 2.7.4.9), encoded by PYRH_ECOLI. Rhea 30655, 30656; KEGG R02098; MetaNetX MNXR105160.
- ATP + dUDP <=> dUTP + ADP in the cytoplasm. R887C9CD5 (EC 2.7.4.6), encoded by KAD_ECOLI or NDK_ECOLI. Rhea 28582, 28583; KEGG R02331; MetaNetX MNXR101938.
- UDP + ADP <=> ATP + UMP in the cytoplasm. R28BF4A7E (EC 2.7.4.14, 2.7.4.22, 2.7.4.4), encoded by KCY_ECOLI or PYRH_ECOLI. Rhea 24400, 24401; KEGG R00158; MetaNetX MNXR105118.
- H2O + UMP => uridine + phosphate in the cytoplasm. RAA59B1A1 (EC 3.1.3.5), encoded by SURE_ECOLI or YJJG_ECOLI. Rhea 29359, 29360; KEGG R00963; MetaNetX MNXR102032.
- uridine + GTP => H(+) + GDP + UMP in the cytoplasm. R3F42BDA9 (EC 2.7.1.48), encoded by URK_ECOLI. Rhea 27650, 27651; KEGG R00968; MetaNetX MNXR105163.
- H2O + uridine => uracil + D-ribose in the cytoplasm. REE8C2F97 (EC 3.2.2.3), encoded by RIHA_ECOLI or RIHB_ECOLI or RIHC_ECOLI. Rhea 15577, 15578; KEGG R01080; MetaNetX MNXR105161.
- uracil + 5-phospho-alpha-D-ribose 1-diphosphate => diphosphate + UMP in the cytoplasm. RE96CC037 (EC 2.4.2.9), encoded by UPP_ECOLI. Rhea 13017, 13018; KEGG R00966; MetaNetX MNXR105142.
- uracil + alpha-D-ribose 1-phosphate <=> uridine + phosphate in the cytoplasm. RFB2F9386 (EC 2.4.2.2, 2.4.2.3), encoded by UDP_ECOLI. Rhea 24388, 24389; KEGG R01876; MetaNetX MNXR103377.
- H2O + UMP => uridine + phosphate in the periplasmic space. R40C94460 (EC 3.1.3.5), encoded by APHA_ECOLI or USHA_ECOLI. Rhea 29359, 29360; KEGG R00963; MetaNetX MNXR102032.
- UTP + H2O + ATP + L-glutamine => 2 H(+) + CTP + ADP + L-glutamate + phosphate in the cytoplasm. R499438FB (EC 6.3.4.2), encoded by PYRG_ECOLI. Rhea 26426, 26427; KEGG R00573; MetaNetX MNXR96945.
- CDP + ATP <=> CTP + ADP in the cytoplasm. R3B0400F0 (EC 2.7.4.6), encoded by KAD_ECOLI or NDK_ECOLI. Rhea 25237, 25238; KEGG R00570; MetaNetX MNXR101936.
- H2O + CTP => H(+) + CDP + phosphate in the cytoplasm. RB48251FC (EC 3.6.1.15, 3.6.1.5), encoded by RSGA_ECOLI. Rhea 29387, 29388; KEGG R00569; MetaNetX MNXR102045.
- CDP + ADP <=> ATP + CMP in the cytoplasm. RBC3CBF86 (EC 2.7.4.14, 2.7.4.25), encoded by KCY_ECOLI. Rhea 11600, 11601; KEGG R00512; MetaNetX MNXR97047.
- H2O + dTMP => thymidine + phosphate in the periplasmic space. R7C854D89 (EC 3.1.3.35, 3.1.3.5, 3.1.3.89), encoded by APHA_ECOLI or USHA_ECOLI. Rhea 11080, 11081; KEGG R01569; MetaNetX MNXR102035.
- H2O + 2',3'-cyclic CMP => H(+) + 3'-CMP in the periplasmic space. R92238BAC (EC 3.1.4.16), encoded by CPDB_ECOLI. Rhea 27882, 27883; KEGG R03929; MetaNetX MNXR94724.
- H2O + 3'-CMP => cytidine + phosphate in the periplasmic space. R2DEA73AC (EC 3.1.3.6), encoded by CPDB_ECOLI. Rhea 27894, 27895; KEGG R02370; MetaNetX MNXR94934.
- H(+) + H2O + dCTP => NH4(+) + dUTP in the cytoplasm. RC8AE5CC9 (EC 3.5.4.13), encoded by DCD_ECOLI. Rhea 22680, 22681; KEGG R02325; MetaNetX MNXR97201.
- thioredoxin disulfide + NADPH => NADP(+) + thioredoxin in the cytoplasm. RD4FECEA7 (EC 1.6.4.5, 1.8.1.9), encoded by (THIO2_ECOLI and TRXB_ECOLI) or (THIO_ECOLI and TRXB_ECOLI). KEGG R02016; MetaNetX MNXR104766.
- UTP + ADP <=> UDP + ATP in the cytoplasm. RD9B8313F (EC 2.7.4.6), encoded by KAD_ECOLI or NDK_ECOLI. Rhea 25098, 25099; KEGG R00156; MetaNetX MNXR101935.
- H2O + CMP => cytidine + phosphate in the periplasmic space. RE4782928 (EC 3.1.3.5, 3.1.3.91), encoded by APHA_ECOLI or USHA_ECOLI. Rhea 29367, 29368; KEGG R00511; MetaNetX MNXR102034.
- H2O + dCMP => 2'-deoxycytidine + phosphate in the periplasmic space. RE5A4E7E2 (EC 3.1.3.5, 3.1.3.89), encoded by APHA_ECOLI or USHA_ECOLI. Rhea 29363, 29364; KEGG R01664; MetaNetX MNXR102033.
- H2O + CMP => cytidine + phosphate in the cytoplasm. RE6030202 (EC 3.1.3.5, 3.1.3.91), encoded by SURE_ECOLI. Rhea 29367, 29368; KEGG R00511; MetaNetX MNXR102034.
- H2O + cytidine => D-ribose + cytosine in the cytoplasm. R9D786FE4 (EC 3.2.2.3, 3.2.2.8), encoded by RIHA_ECOLI or RIHB_ECOLI or RIHC_ECOLI. Rhea 27958, 27959; KEGG R02137; MetaNetX MNXR97040.
- H(+) + H2O + cytosine => NH4(+) + uracil in the cytoplasm. R4CA6511B (EC 3.5.4.1), encoded by CODA_ECOLI. Rhea 20605, 20606; KEGG R00974; MetaNetX MNXR96927.
- cytidine + GTP => H(+) + GDP + CMP in the cytoplasm. RC8BC298A (EC 2.7.1.213, 2.7.1.48), encoded by URK_ECOLI. Rhea 28162, 28163; KEGG R00517; MetaNetX MNXR97042.
- H(+) + H2O + cytidine => NH4(+) + uridine in the cytoplasm. RFD334FED (EC 3.5.4.5), encoded by CDD_ECOLI. Rhea 16069, 16070; KEGG R01878; MetaNetX MNXR97039.
- H2O + 2',3'-cyclic UMP => H(+) + 3'-UMP in the periplasmic space. RFADAB945 (EC 3.1.4.16), encoded by CPDB_ECOLI. Rhea 27878, 27879; KEGG R03538; MetaNetX MNXR94723.
- H2O + 3'-UMP => uridine + phosphate in the periplasmic space. RDD3892A5 (EC 3.1.3.6), encoded by CPDB_ECOLI. Rhea 27890, 27891; KEGG R01877; MetaNetX MNXR94932.

Genes: KAD_ECOLI, NDK_ECOLI, KTHY_ECOLI, MAZG_ECOLI, NUDG_ECOLI, NUDI_ECOLI, KCY_ECOLI, PYRH_ECOLI, CPDB_ECOLI, URK_ECOLI, KITH_ECOLI, APHA_ECOLI, USHA_ECOLI, PYRG_ECOLI, CODA_ECOLI, 5DNU_ECOLI, SURE_ECOLI, YJJG_ECOLI, RIHA_ECOLI, RIHB_ECOLI, RIHC_ECOLI, RSGA_ECOLI, DCD_ECOLI, THIO2_ECOLI, TRXB_ECOLI, THIO_ECOLI, CDD_ECOLI, UPP_ECOLI, UDP_ECOLI, TYPH_ECOLI